A KEGG organism pathway
Organism: Synechococcus elongatus UTEX 2973 (Prokaryotes > Bacteria > Cyanobacteriota > Synechococcus) (part 4 of 6)
Projected from a reference pathway through KEGG orthologs, so not all of it need apply to this organism.

Reaction sequence 52 (genes listed for only part of it):
Step 4: L-Homoserine <=> O-Succinyl-L-homoserine. Succinyl-CoA + L-Homoserine <=> CoA + O-Succinyl-L-homoserine (R01777, EC 2.3.1.46). Catalysed by homoserine O-acetyltransferase/O-succinyltransferase: M744_07920; homoserine O-succinyltransferase/O-acetyltransferase: M744_01130.
Step 5: O-Succinyl-L-homoserine <=> L-Cystathionine. Reaction R03260. No gene is listed for this step.
Step 6: From the product of step 3: L-Homoserine <=> O-Phospho-L-homoserine. Reaction R01771 (M744_09380), as in step 4 of reaction sequence 16.
Step 7: O-Phospho-L-homoserine <=> L-Cystathionine. Reaction R13363. No gene is listed for this step.
Step 8: L-Cystathionine <=> L-Homocysteine. Reaction R01286. No gene is listed for this step.
Step 9: L-Homocysteine <=> L-Methionine. 5-Methyltetrahydrofolate + L-Homocysteine <=> Tetrahydrofolate + L-Methionine (R00946, EC 2.1.1.13). Catalysed by 5-methyltetrahydrofolate--homocysteine methyltransferase: M744_09745.

Reaction sequence 53 (genes listed for only part of it):
Step 1: Phosphoenolpyruvate + D-Erythrose 4-phosphate <=> 2-Dehydro-3-deoxy-D-arabino-heptonate 7-phosphate. Phosphoenolpyruvate + D-Erythrose 4-phosphate + H2O <=> 2-Dehydro-3-deoxy-D-arabino-heptonate 7-phosphate + Orthophosphate (R01826, EC 2.5.1.54). Catalysed by 3-deoxy-7-phosphoheptulonate synthase: M744_03730.
Step 2: 2-Dehydro-3-deoxy-D-arabino-heptonate 7-phosphate <=> 3-Dehydroquinate. 2-Dehydro-3-deoxy-D-arabino-heptonate 7-phosphate <=> 3-Dehydroquinate + Orthophosphate (R03083, EC 4.2.3.4). Catalysed by 3-dehydroquinate synthase: M744_00330.
Step 3: 3-Dehydroquinate <=> 3-Dehydroshikimate. 3-Dehydroquinate <=> 3-Dehydroshikimate + H2O (R03084, EC 4.2.1.10). Catalysed by 3-dehydroquinate dehydratase II: M744_12160.
Step 4: 3-Dehydroshikimate <=> Shikimate. Reaction R02413. No gene is listed for this step.
Step 5: Shikimate <=> Shikimate 3-phosphate. ATP + Shikimate <=> ADP + Shikimate 3-phosphate (R02412, EC 2.7.1.71). Catalysed by shikimate kinase: M744_12265.
Step 6: Shikimate 3-phosphate <=> 5-O-(1-Carboxyvinyl)-3-phosphoshikimate. Phosphoenolpyruvate + Shikimate 3-phosphate <=> Orthophosphate + 5-O-(1-Carboxyvinyl)-3-phosphoshikimate (R03460, EC 2.5.1.19). Catalysed by 3-phosphoshikimate 1-carboxyvinyltransferase: M744_01875.
Step 7: 5-O-(1-Carboxyvinyl)-3-phosphoshikimate <=> Chorismate. 5-O-(1-Carboxyvinyl)-3-phosphoshikimate <=> Chorismate + Orthophosphate (R01714, EC 4.2.3.5). Catalysed by chorismate synthase: M744_01990.

Reaction sequence 54 (genes listed for only part of it):
Step 1: Sulfur-carrier protein <=> Adenylyl-[sulfur-carrier protein]. Reaction R07459. No gene is listed for this step.
Step 2: Adenylyl-[sulfur-carrier protein] <=> Thiocarboxy-[sulfur-carrier protein]. Reaction R07461. No gene is listed for this step.
Step 3: New starting compound: Glycine <=> Iminoglycine. Glycine + Oxygen <=> Iminoglycine + Hydrogen peroxide (R07463, EC 1.4.3.19). Catalysed by glycine oxidase: M744_04215.
Step 4: 1-Deoxy-D-xylulose 5-phosphate + Iminoglycine + Thiocarboxy-[sulfur-carrier protein] <=> 2-[(2R,5Z)-2-Carboxy-4-methylthiazol-5(2H)-ylidene]ethyl phosphate. 1-Deoxy-D-xylulose 5-phosphate + Iminoglycine + Thiocarboxy-[sulfur-carrier protein] <=> 2-[(2R,5Z)-2-Carboxy-4-methylthiazol-5(2H)-ylidene]ethyl phosphate + Sulfur-carrier protein + 2 H2O (R10247, EC 2.8.1.10). Catalysed by thiazole synthase: M744_00055.
Step 5: 2-[(2R,5Z)-2-Carboxy-4-methylthiazol-5(2H)-ylidene]ethyl phosphate <=> 2-(2-Carboxy-4-methylthiazol-5-yl)ethyl phosphate. Reaction R09977. No gene is listed for this step.
Step 6: New starting compound: Aminoimidazole ribotide <=> 4-Amino-2-methyl-5-(phosphooxymethyl)pyrimidine. Aminoimidazole ribotide + S-Adenosyl-L-methionine <=> 4-Amino-2-methyl-5-(phosphooxymethyl)pyrimidine + 5'-Deoxyadenosine + L-Methionine + Formate + CO (R03472, EC 4.1.99.17). Catalysed by phosphomethylpyrimidine synthase: M744_11180.
Step 7: 4-Amino-2-methyl-5-(phosphooxymethyl)pyrimidine <=> 4-Amino-5-hydroxymethyl-2-methylpyrimidine diphosphate. ATP + 4-Amino-2-methyl-5-(phosphooxymethyl)pyrimidine <=> ADP + 4-Amino-5-hydroxymethyl-2-methylpyrimidine diphosphate (R04509, EC 2.7.4.7). Catalysed by hydroxymethylpyrimidine/phosphomethylpyrimidine kinase: M744_04365.
Step 8: 4-Amino-5-hydroxymethyl-2-methylpyrimidine diphosphate + 2-(2-Carboxy-4-methylthiazol-5-yl)ethyl phosphate <=> Thiamin monophosphate. 4-Amino-5-hydroxymethyl-2-methylpyrimidine diphosphate + 2-(2-Carboxy-4-methylthiazol-5-yl)ethyl phosphate <=> Thiamin monophosphate + Diphosphate + CO2 (R10712, EC 2.5.1.3). Catalysed by thiamine-phosphate pyrophosphorylase: M744_11395.
Step 9: Thiamin monophosphate <=> Thiamin diphosphate. ATP + Thiamin monophosphate <=> ADP + Thiamin diphosphate (R00617, EC 2.7.4.16). Catalysed by thiamine-monophosphate kinase: M744_03370.

Reaction sequence 55 (genes listed for only part of it):
Step 1: ADP <=> dADP. Reaction R02017. No gene is listed for this step.
Step 2: dADP <=> dATP. ATP + dADP <=> ADP + dATP (R01137, EC 2.7.4.6). Catalysed by nucleoside-diphosphate kinase: M744_03750.
Step 3: New starting compound: GDP <=> dGDP. Reaction R02019. No gene is listed for this step.
Step 4: dGDP <=> dGTP. ATP + dGDP <=> ADP + dGTP (R01857, EC 2.7.4.6). Catalysed by nucleoside-diphosphate kinase: M744_03750.
Step 5: New starting compound: CDP <=> dCDP. Reaction R02024. No gene is listed for this step.
Step 6: dCDP <=> dCTP. ATP + dCDP <=> ADP + dCTP (R02326, EC 2.7.4.6). Catalysed by nucleoside-diphosphate kinase: M744_03750.
Step 7: New starting compound: UDP <=> dUDP. Reaction R02018. No gene is listed for this step.
Step 8: dUDP <=> dUTP. ATP + dUDP <=> ADP + dUTP (R02331, EC 2.7.4.6). Catalysed by nucleoside-diphosphate kinase: M744_03750.

Reaction sequence 56 (genes listed for only part of it):
Step 1: UDP <=> dUDP. Reaction R02018. No gene is listed for this step.
Step 2: dUDP <=> dUTP. Reaction R02331 (M744_03750), as in step 8 of reaction sequence 55.
Step 3: dUTP <=> dUMP. Reaction R02100. No gene is listed for this step.
Step 4: dUMP <=> dTMP. 5,10-Methylenetetrahydrofolate + dUMP + NADPH + H+ <=> Tetrahydrofolate + dTMP + NADP+ (R06613, EC 2.1.1.148). Catalysed by thymidylate synthase (FAD): M744_11460.
Step 5: dTMP <=> dTDP. ATP + dTMP <=> ADP + dTDP (R02094, EC 2.7.4.9). Catalysed by dTMP kinase: M744_02615.
Step 6: dTDP <=> dTTP. ATP + dTDP <=> ADP + dTTP (R02093, EC 2.7.4.6). Catalysed by nucleoside-diphosphate kinase: M744_03750.

Reaction sequence 57 (genes listed for only part of it):
Step 1: AMP <=> IMP. Reaction R00181. No gene is listed for this step.
Step 2: IMP <=> Inosine. IMP + H2O <=> Inosine + Orthophosphate (R01126, EC 3.1.3.5). Catalysed by 5'/3'-nucleotidase: M744_06075.
Step 3: From the substrate of step 1: AMP <=> Adenosine. AMP + H2O <=> Adenosine + Orthophosphate (R00183, EC 3.1.3.5). Catalysed by 5'/3'-nucleotidase: M744_06075.
Step 4: Adenosine <=> Inosine. Adenosine + H2O <=> Inosine + Ammonia (R01560, EC 3.5.4.4). Catalysed by adenosine deaminase: M744_04195; purine-nucleoside/S-methyl-5'-thioadenosine phosphorylase / adenosine deaminase: M744_01280.
Step 5: Inosine <=> Hypoxanthine. Inosine + Orthophosphate <=> Hypoxanthine + alpha-D-Ribose 1-phosphate (R01863, EC 2.4.2.1). Catalysed by purine-nucleoside/S-methyl-5'-thioadenosine phosphorylase / adenosine deaminase: M744_01280.
Step 6: Hypoxanthine <=> Xanthine. Reaction R01768 or R01769. No gene is listed for this step.
Step 7: Xanthine <=> Urate. Reaction R02103 or R02107. No gene is listed for this step.

Reaction sequence 58:
Step 1: Chorismate <=> Prephenate (R01715, EC 5.4.99.5). Catalysed by chorismate mutase: M744_06850.
Step 2: Prephenate <=> Phenylpyruvate. Prephenate <=> Phenylpyruvate + H2O + CO2 (R01373, EC 4.2.1.51). Catalysed by prephenate dehydratase: M744_12330.
Step 3: Phenylpyruvate <=> L-Phenylalanine. L-Phenylalanine + 2-Oxoglutarate <=> Phenylpyruvate + L-Glutamate (R00694, EC 2.6.1.1, 2.6.1.9). Catalysed by aspartate aminotransferase: M744_03485; histidinol-phosphate aminotransferase: M744_11535.

Reaction sequence 59 (genes listed for only part of it):
Step 1: L-Methionine <=> S-Adenosyl-L-methionine. Reaction R00177 (M744_03910), as in step 1 of reaction sequence 44.
Step 2: S-Adenosyl-L-methionine <=> S-Adenosyl-L-homocysteine. S-Adenosyl-L-methionine + DNA cytosine <=> S-Adenosyl-L-homocysteine + 5-Methylcytosine in DNA (R04858, EC 2.1.1.37). Catalysed by DNA (cytosine-5)-methyltransferase 1: M744_03925.
Step 3: S-Adenosyl-L-homocysteine <=> L-Homocysteine. S-Adenosyl-L-homocysteine + H2O <=> Adenosine + L-Homocysteine (R00192, EC 3.13.2.1). Catalysed by adenosylhomocysteinase: M744_13750.
Step 4: L-Serine + L-Homocysteine <=> L-Cystathionine. Reaction R01290. No gene is listed for this step.

Reaction sequence 60 (genes listed for only part of it):
Step 1: Tetrahydrofolate <=> 5,10-Methylenetetrahydrofolate. Reaction R00945 (glyA), as in step 6 of reaction sequence 46.
Step 2: 5,10-Methylenetetrahydrofolate <=> 5,10-Methenyltetrahydrofolate. 5,10-Methylenetetrahydrofolate + NADP+ <=> 5,10-Methenyltetrahydrofolate + NADPH (R01220, EC 1.5.1.5). Catalysed by methylenetetrahydrofolate dehydrogenase (NADP+) / methenyltetrahydrofolate cyclohydrolase: M744_12860.
Step 3: 5,10-Methenyltetrahydrofolate <=> 10-Formyltetrahydrofolate. 5,10-Methenyltetrahydrofolate + H2O <=> 10-Formyltetrahydrofolate + H+ (R01655, EC 3.5.4.9). Catalysed by methylenetetrahydrofolate dehydrogenase (NADP+) / methenyltetrahydrofolate cyclohydrolase: M744_12860.
Step 4: 10-Formyltetrahydrofolate <=> Tetrahydrofolate. Reaction R00943. No gene is listed for this step.

Reaction sequence 61 (genes listed for only part of it):
Step 1: L-Valine <=> 3-Methyl-2-oxobutanoic acid. Reaction R01214 (M744_11540), as in step 5 of reaction sequence 5.
Step 2: 3-Methyl-2-oxobutanoic acid <=> 2-Dehydropantoate. 5,10-Methylenetetrahydrofolate + 3-Methyl-2-oxobutanoic acid + H2O <=> Tetrahydrofolate + 2-Dehydropantoate (R01226, EC 2.1.2.11). Catalysed by 3-methyl-2-oxobutanoate hydroxymethyltransferase: M744_04355.
Step 3: 2-Dehydropantoate <=> (R)-Pantoate. Reaction R02472. No gene is listed for this step.
Step 4: New starting compound: L-Aspartate <=> beta-Alanine. Reaction R00489. No gene is listed for this step.
Step 5: (R)-Pantoate + beta-Alanine <=> Pantothenate. ATP + (R)-Pantoate + beta-Alanine <=> AMP + Diphosphate + Pantothenate (R02473, EC 6.3.2.1). Catalysed by pantoate ligase / CMP/dCMP kinase: M744_10895.

Reaction sequence 62 (genes listed for only part of it):
Step 1: Pyruvate <=> (R)-2-Methylmalate. Reaction R07399. No gene is listed for this step.
Step 2: (R)-2-Methylmalate <=> 2-Methylmaleate. (R)-2-Methylmalate <=> 2-Methylmaleate + H2O (R03896, EC 4.2.1.35). Catalysed by 3-isopropylmalate/(R)-2-methylmalate dehydratase large subunit: M744_06945; 3-isopropylmalate/(R)-2-methylmalate dehydratase small subunit: M744_03470.
Step 3: 2-Methylmaleate <=> D-erythro-3-Methylmalate. 2-Methylmaleate + H2O <=> D-erythro-3-Methylmalate (R03898, EC 4.2.1.35). Catalysed by 3-isopropylmalate/(R)-2-methylmalate dehydratase large subunit: M744_06945; 3-isopropylmalate/(R)-2-methylmalate dehydratase small subunit: M744_03470.
Step 4: D-erythro-3-Methylmalate <=> 2-Oxobutanoate. 2-Oxobutanoate + CO2 + NADH + H+ <=> D-erythro-3-Methylmalate + NAD+ (R00994, EC 1.1.1.85). Catalysed by 3-isopropylmalate dehydrogenase: M744_08525.

Reaction sequence 63 (genes listed for only part of it):
Step 1: GMP <=> Guanosine. GMP + H2O <=> Guanosine + Orthophosphate (R01227, EC 3.1.3.5). Catalysed by 5'/3'-nucleotidase: M744_06075.
Step 2: Guanosine <=> Guanine. Guanosine + Orthophosphate <=> Guanine + alpha-D-Ribose 1-phosphate (R02147, EC 2.4.2.1). Catalysed by purine-nucleoside/S-methyl-5'-thioadenosine phosphorylase / adenosine deaminase: M744_01280.
Step 3: Guanine <=> Xanthine. Guanine + H2O <=> Xanthine + Ammonia (R01676, EC 3.5.4.3). Catalysed by guanine deaminase: M744_02475.
Step 4: Xanthine <=> Urate. Reaction R02103 or R02107. No gene is listed for this step.

Reaction sequence 64 (genes listed for only part of it):
Step 1: 5-(2-Hydroxyethyl)-4-methylthiazole <=> 4-Methyl-5-(2-phosphooxyethyl)thiazole. Reaction R04448. No gene is listed for this step.
Step 2: New starting compound: 4-Amino-5-hydroxymethyl-2-methylpyrimidine <=> 4-Amino-2-methyl-5-(phosphooxymethyl)pyrimidine. ATP + 4-Amino-5-hydroxymethyl-2-methylpyrimidine <=> ADP + 4-Amino-2-methyl-5-(phosphooxymethyl)pyrimidine (R03471, EC 2.7.1.49). Catalysed by hydroxymethylpyrimidine/phosphomethylpyrimidine kinase: M744_04365.
Step 3: 4-Amino-2-methyl-5-(phosphooxymethyl)pyrimidine <=> 4-Amino-5-hydroxymethyl-2-methylpyrimidine diphosphate. Reaction R04509 (M744_04365), as in step 7 of reaction sequence 54.
Step 4: 4-Amino-5-hydroxymethyl-2-methylpyrimidine diphosphate + 4-Methyl-5-(2-phosphooxyethyl)thiazole <=> Thiamin monophosphate. 4-Amino-5-hydroxymethyl-2-methylpyrimidine diphosphate + 4-Methyl-5-(2-phosphooxyethyl)thiazole <=> Diphosphate + Thiamin monophosphate (R03223, EC 2.5.1.3). Catalysed by thiamine-phosphate pyrophosphorylase: M744_11395.

Reaction sequence 65 (genes listed for only part of it):
Step 1: Putrescine <=> N-Acetylputrescine. Reaction R01156. No gene is listed for this step.
Step 2: N-Acetylputrescine <=> N4-Acetylaminobutanal. N-Acetylputrescine + H2O + Oxygen <=> N4-Acetylaminobutanal + Ammonia + Hydrogen peroxide (R04025, EC 1.4.3.4). Catalysed by monoamine oxidase: M744_01140.
Step 3: N4-Acetylaminobutanal <=> 4-Acetamidobutanoate. N4-Acetylaminobutanal + NAD+ + H2O <=> 4-Acetamidobutanoate + NADH + H+ (R05050, EC 1.2.1.3). Catalysed by aldehyde dehydrogenase (NAD+): M744_00515.
Step 4: 4-Acetamidobutanoate <=> 4-Aminobutanoate. Reaction R01987. No gene is listed for this step.

Reaction sequence 66:
Step 1: Starch <=> D-Glucose 1-phosphate. Starch + Orthophosphate <=> Amylose + D-Glucose 1-phosphate (R02111, EC 2.4.1.1). Catalysed by glycogen phosphorylase: M744_01805; 4-alpha-glucanotransferase: M744_11590.
Step 2: D-Glucose 1-phosphate <=> D-Glucose 6-phosphate (R08639, EC 5.4.2.2). Catalysed by phosphoglucomutase: M744_02280.

Reaction sequence 67 (genes listed for only part of it):
Step 1: D-Glucose 1-phosphate <=> CDP-glucose. CTP + D-Glucose 1-phosphate <=> Diphosphate + CDP-glucose (R00956, EC 2.7.7.33). Catalysed by glucose-1-phosphate cytidylyltransferase: M744_02790.
Step 2: CDP-glucose <=> CDP-4-dehydro-6-deoxy-D-glucose. CDP-glucose <=> CDP-4-dehydro-6-deoxy-D-glucose + H2O (R02426, EC 4.2.1.45). Catalysed by CDP-glucose 4,6-dehydratase: M744_02795.
Step 3: CDP-4-dehydro-6-deoxy-D-glucose <=> CDP-4-dehydro-3,6-dideoxy-D-glucose. Reaction R03391 or R03392. No gene is listed for this step.
Step 4: CDP-4-dehydro-3,6-dideoxy-D-glucose <=> CDP-abequose. Reaction R08711. No gene is listed for this step.

Further reactions:
* 2-Methyl-6-phytylquinol <=> 2,3-Dimethyl-5-phytylquinol. 2-Methyl-6-phytylquinol + S-Adenosyl-L-methionine <=> 2,3-Dimethyl-5-phytylquinol + S-Adenosyl-L-homocysteine (R07501, EC 2.1.1.295). Catalysed by MPBQ/MSBQ methyltransferase: M744_13870.
* 6-Geranylgeranyl-2-methylbenzene-1,4-diol <=> 6-Geranylgeranyl-2,3-dimethylbenzene-1,4-diol. S-Adenosyl-L-methionine + 6-Geranylgeranyl-2-methylbenzene-1,4-diol <=> S-Adenosyl-L-homocysteine + 6-Geranylgeranyl-2,3-dimethylbenzene-1,4-diol (R10710, EC 2.1.1.295). Catalysed by MPBQ/MSBQ methyltransferase: M744_13870.
* trans-Anhydromevalonate 5-phosphate <=> Isopentenyl phosphate. trans-Anhydromevalonate 5-phosphate <=> Isopentenyl phosphate + CO2 (R12895, EC 4.1.1.126). Catalysed by flavin prenyltransferase: M744_06885.
* UDP-N-acetyl-alpha-D-glucosamine <=> UDP-3-O-(3-hydroxytetradecanoyl)-N-acetylglucosamine. (3R)-3-Hydroxytetradecanoyl-[acyl-carrier protein] + UDP-N-acetyl-alpha-D-glucosamine <=> Acyl-carrier protein + UDP-3-O-(3-hydroxytetradecanoyl)-N-acetylglucosamine (R04567, EC 2.3.1.129). Catalysed by UDP-N-acetylglucosamine acyltransferase: M744_04405, M744_12060.
* UDP-3-O-(3-hydroxytetradecanoyl)-N-acetylglucosamine <=> UDP-3-O-(3-hydroxytetradecanoyl)-D-glucosamine. UDP-3-O-(3-hydroxytetradecanoyl)-N-acetylglucosamine + H2O <=> UDP-3-O-(3-hydroxytetradecanoyl)-D-glucosamine + Acetate (R04587, EC 3.5.1.108). Catalysed by UDP-3-O-[3-hydroxymyristoyl] N-acetylglucosamine deacetylase: M744_12070.
* UDP-3-O-(3-hydroxytetradecanoyl)-D-glucosamine <=> UDP-2,3-bis(3-hydroxytetradecanoyl)glucosamine. UDP-3-O-(3-hydroxytetradecanoyl)-D-glucosamine + (3R)-3-Hydroxytetradecanoyl-[acyl-carrier protein] <=> UDP-2,3-bis(3-hydroxytetradecanoyl)glucosamine + Acyl-carrier protein (R04550, EC 2.3.1.191). Catalysed by UDP-3-O-[3-hydroxymyristoyl] glucosamine N-acyltransferase: M744_09325.
* UDP-2,3-bis(3-hydroxytetradecanoyl)glucosamine + Lipid X <=> Lipid A disaccharide. UDP-2,3-bis(3-hydroxytetradecanoyl)glucosamine + Lipid X <=> UDP + Lipid A disaccharide (R04606, EC 2.4.1.182). Catalysed by lipid-A-disaccharide synthase: M744_12055.
* Chorismate <=> 4-Hydroxybenzoate. 4-Hydroxybenzoate + Pyruvate <=> Chorismate (R01302, EC 4.1.3.40). Catalysed by chorismate lyase: M744_02625.
* 4-Hydroxybenzoate + all-trans-Polyprenyl diphosphate <=> 4-Hydroxy-3-polyprenylbenzoate. all-trans-Polyprenyl diphosphate + 4-Hydroxybenzoate <=> 4-Hydroxy-3-polyprenylbenzoate + Diphosphate (R05000, EC 2.5.1.39). Catalysed by 4-hydroxybenzoate polyprenyltransferase: ubiA (M744_06600).
* 4-Hydroxy-3-polyprenylbenzoate <=> 2-Polyprenylphenol. 2-Polyprenylphenol + CO2 <=> 4-Hydroxy-3-polyprenylbenzoate (R04985, EC 4.1.1.98). Catalysed by 4-hydroxy-3-polyprenylbenzoate decarboxylase: M744_03235; flavin prenyltransferase: M744_06885.
* 2-Polyprenyl-6-methoxyphenol <=> 2-Methoxy-6-all-trans-polyprenyl-1,4-benzoquinol. 2-Polyprenyl-6-methoxyphenol + Oxygen <=> 2-Methoxy-6-all-trans-polyprenyl-1,4-benzoquinol + H2O (R12658, EC 1.14.13.-). Catalysed by 2-octaprenyl-6-methoxyphenol hydroxylase: M744_06120.
* N-Succinyl-2-L-amino-6-oxoheptanedioate <=> N-Succinyl-LL-2,6-diaminoheptanedioate. N-Succinyl-LL-2,6-diaminoheptanedioate + 2-Oxoglutarate <=> N-Succinyl-2-L-amino-6-oxoheptanedioate + L-Glutamate (R04475, EC 2.6.1.17). Catalysed by acetylornithine/N-succinyldiaminopimelate aminotransferase: M744_11990.
* Coproporphyrin III <=> Fe-coproporphyrin III. Fe-coproporphyrin III + 2 H+ <=> Coproporphyrin III + Fe2+ (R11329, EC 4.99.1.9). Catalysed by protoporphyrin/coproporphyrin ferrochelatase: M744_02380.
* (Z)-But-2-ene-1,2,3-tricarboxylate <=> (2S,3R)-3-Hydroxybutane-1,2,3-tricarboxylate. (2S,3R)-3-Hydroxybutane-1,2,3-tricarboxylate <=> (Z)-But-2-ene-1,2,3-tricarboxylate + H2O (R04425, EC 4.2.1.99). Catalysed by aconitate hydratase 2 / 2-methylisocitrate dehydratase: M744_12215.
* L-Leucine <=> 4-Methyl-2-oxopentanoate. L-Leucine + 2-Oxoglutarate <=> 4-Methyl-2-oxopentanoate + L-Glutamate (R01090, EC 2.6.1.42). Catalysed by branched-chain amino acid aminotransferase: M744_11540.
* Oxaloacetate <=> L-Aspartate. L-Aspartate + 2-Oxoglutarate <=> Oxaloacetate + L-Glutamate (R00355, EC 2.6.1.1). Catalysed by aspartate aminotransferase: M744_03485.
* Anthraniloyl-CoA <=> 2-Methylquinolin-4-ol. Anthraniloyl-CoA + 2 Malonyl-CoA <=> 2-Methylquinolin-4-ol + 3 CO2 + 3 CoA (R12049, EC 2.3.1.-). Catalysed by acyl carrier protein: M744_00270.
* Indoleglycerol phosphate <=> Indole. Indoleglycerol phosphate <=> Indole + D-Glyceraldehyde 3-phosphate (R02340, EC 4.2.1.20). Catalysed by tryptophan synthase alpha chain: M744_00920; tryptophan synthase beta chain: M744_05645.
* Acetate <=> Acetyl phosphate. ATP + Acetate <=> ADP + Acetyl phosphate (R00315, EC 2.7.2.1). Catalysed by acetate kinase: M744_05995.
* Acetate <=> Acetyl-CoA. ATP + Acetate + CoA <=> AMP + Diphosphate + Acetyl-CoA (R00235, EC 6.2.1.1). Catalysed by acetyl-CoA synthetase: M744_09855.
* 5,10-Methylenetetrahydrofolate <=> 5-Methyltetrahydrofolate. 5-Methyltetrahydrofolate + NAD+ <=> 5,10-Methylenetetrahydrofolate + NADH + H+ (R07168, EC 1.5.1.54). Catalysed by methylenetetrahydrofolate reductase (NADH): M744_10080.
* 3-Amino-2-oxopropyl phosphate <=> Pyridoxine phosphate. 3-Amino-2-oxopropyl phosphate + 1-Deoxy-D-xylulose 5-phosphate <=> Pyridoxine phosphate + Orthophosphate + 2 H2O (R05838, EC 2.6.99.2). Catalysed by pyridoxine 5-phosphate synthase: M744_10680.
* Pyridoxine phosphate <=> Pyridoxal phosphate. Pyridoxine phosphate + Oxygen <=> Hydrogen peroxide + Pyridoxal phosphate (R00278, EC 1.4.3.5). Catalysed by pyridoxamine 5'-phosphate oxidase: M744_02745.
* 2-Dehydro-3-deoxy-6-phospho-D-gluconate <=> D-Glyceraldehyde 3-phosphate + Pyruvate (R05605, EC 4.1.2.14). Catalysed by 2-dehydro-3-deoxyphosphogluconate aldolase / (4S)-4-hydroxy-2-oxoglutarate aldolase: M744_03010.
* Thiamin monophosphate <=> Thiamine. Thiamin monophosphate + H2O <=> Thiamine + Orthophosphate (R02135, EC 3.1.3.100). Catalysed by ribosome biogenesis GTPase / thiamine phosphate phosphatase: M744_06010.
* 2-trans,6-trans-Farnesal <=> Farnesoic acid. 2-trans,6-trans-Farnesal + NAD+ + H2O <=> Farnesoic acid + NADH + H+ (R08146, EC 1.2.1.3). Catalysed by aldehyde dehydrogenase (NAD+): M744_00515.
* 5-Amino-6-(1-D-ribitylamino)uracil <=> 5-Amino-5-(4-hydroxybenzyl)-6-(D-ribitylimino)-5,6-dihydrouracil. 5-Amino-6-(1-D-ribitylamino)uracil + L-Tyrosine + S-Adenosyl-L-methionine <=> 5-Amino-5-(4-hydroxybenzyl)-6-(D-ribitylimino)-5,6-dihydrouracil + Iminoglycine + L-Methionine + 5'-Deoxyadenosine (R12161, EC 2.5.1.147). Catalysed by 5-amino-6-(D-ribitylamino)uracil---L-tyrosine 4-hydroxyphenyl transferase: M744_13360.
* 5-Amino-5-(4-hydroxybenzyl)-6-(D-ribitylimino)-5,6-dihydrouracil <=> 7,8-Didemethyl-8-hydroxy-5-deazariboflavin. 5-Amino-5-(4-hydroxybenzyl)-6-(D-ribitylimino)-5,6-dihydrouracil + S-Adenosyl-L-methionine <=> 7,8-Didemethyl-8-hydroxy-5-deazariboflavin + Ammonia + L-Methionine + 5'-Deoxyadenosine (R12162, EC 4.3.1.32). Catalysed by 7,8-didemethyl-8-hydroxy-5-deazariboflavin synthase: M744_12275.
* Starch <=> Maltodextrin. Starch + n H2O <=> (n+1) Maltodextrin (R11261, EC 3.2.1.68). Catalysed by isoamylase: M744_02660.
* 7,8-Dihydroneopterin 3'-triphosphate <=> 6-Pyruvoyltetrahydropterin. 7,8-Dihydroneopterin 3'-triphosphate <=> 6-Pyruvoyltetrahydropterin + Triphosphate (R04286, EC 4.2.3.12). Catalysed by 6-pyruvoyltetrahydropterin/6-carboxytetrahydropterin synthase: M744_06655, M744_10730.
* Ammonia <=> L-Glutamine. ATP + L-Glutamate + Ammonia <=> ADP + Orthophosphate + L-Glutamine (R00253, EC 6.3.1.2). Catalysed by glutamine synthetase: M744_02210, M744_04820, M744_05575.
* (2R)-O-Phospho-3-sulfolactate <=> (2R)-3-Sulfolactate. (2R)-O-Phospho-3-sulfolactate + H2O <=> (2R)-3-Sulfolactate + Orthophosphate (R05789, EC 3.1.3.71). Catalysed by 2-phosphosulfolactate phosphatase: M744_03230.
* D-glycero-beta-D-manno-Heptose 7-phosphate <=> D-glycero-beta-D-manno-Heptose 1,7-bisphosphate. ATP + D-glycero-beta-D-manno-Heptose 7-phosphate <=> ADP + D-glycero-beta-D-manno-Heptose 1,7-bisphosphate (R05646, EC 2.7.1.167). Catalysed by D-glycero-beta-D-manno-heptose-7-phosphate kinase: M744_04575.
* D-glycero-beta-D-manno-Heptose 1-phosphate <=> ADP-D-glycero-beta-D-manno-heptose. ATP + D-glycero-beta-D-manno-Heptose 1-phosphate <=> Diphosphate + ADP-D-glycero-beta-D-manno-heptose (R05644, EC 2.7.7.70). Catalysed by D-glycero-beta-D-manno-heptose 1-phosphate adenylyltransferase: M744_07015.
* L-Tyrosine <=> 3-(4-Hydroxyphenyl)pyruvate. L-Tyrosine + 2-Oxoglutarate <=> 3-(4-Hydroxyphenyl)pyruvate + L-Glutamate (R00734, EC 2.6.1.1, 2.6.1.9). Catalysed by aspartate aminotransferase: M744_03485; histidinol-phosphate aminotransferase: M744_11535.
* GTP <=> (8S)-3',8-Cyclo-7,8-dihydroguanosine 5'-triphosphate. GTP + S-Adenosyl-L-methionine + Reduced acceptor <=> (8S)-3',8-Cyclo-7,8-dihydroguanosine 5'-triphosphate + 5'-Deoxyadenosine + L-Methionine + Acceptor (R09394, EC 4.1.99.22). Catalysed by GTP 3',8-cyclase: moaA (M744_10215).
* Precursor Z <=> Molybdopterin. Precursor Z + 2 Thiocarboxy-[sulfur-carrier protein] <=> Molybdopterin + 2 Sulfur-carrier protein (R09395, EC 2.8.1.12). Catalysed by molybdopterin synthase catalytic subunit: M744_10210.
* Adenylated molybdopterin <=> Molybdoenzyme molybdenum cofactor. Adenylated molybdopterin + Molybdate <=> Molybdoenzyme molybdenum cofactor + AMP + H2O (R09735, EC 2.10.1.1). Catalysed by molybdopterin molybdotransferase: M744_10195.
* 3-Aminopropanal <=> beta-Alanine. 3-Aminopropanal + NAD+ + H2O <=> beta-Alanine + NADH + H+ (R00904, EC 1.2.1.3). Catalysed by aldehyde dehydrogenase (NAD+): M744_00515.
* 8-Amino-7-(carboxyamino)nonanoate <=> Dethiobiotin. 8-Amino-7-(carboxyamino)nonanoate + ATP <=> Dethiobiotin + ADP + Orthophosphate (R12934, EC 6.3.3.3). Catalysed by dethiobiotin synthetase: M744_02945.
* Decaprenol phosphate + UDP-N-acetyl-D-glucosamine <=> GlcNAc-pyrophosphoryldecaprenol. UDP-N-acetyl-D-glucosamine + Decaprenol phosphate <=> UMP + GlcNAc-pyrophosphoryldecaprenol (R12075, EC 2.7.8.35). Catalysed by UDP-GlcNAc:undecaprenyl-phosphate/decaprenyl-phosphate GlcNAc-1-phosphate transferase: M744_01615.
* 1D-myo-Inositol 3-phosphate <=> myo-Inositol. 1D-myo-Inositol 3-phosphate + H2O <=> myo-Inositol + Orthophosphate (R01187, EC 3.1.3.25). Catalysed by myo-inositol-1(or 4)-monophosphatase: M744_03265, M744_07665.
* L-Arginine <=> Agmatine. L-Arginine <=> Agmatine + CO2 (R00566, EC 4.1.1.19). Catalysed by arginine decarboxylase: M744_11495.
* UDP-alpha-D-galactose <=> UDP-glucose. UDP-glucose <=> UDP-alpha-D-galactose (R00291, EC 5.1.3.2). Catalysed by UDP-glucose 4-epimerase: M744_01415.
* 1-Acyl-sn-glycerol 3-phosphate <=> Phosphatidate. Phosphatidate + CoA <=> 1-Acyl-sn-glycerol 3-phosphate + Acyl-CoA (R02241, EC 2.3.1.51). Catalysed by 1-acyl-sn-glycerol-3-phosphate acyltransferase: M744_09285.
* 2,5-Dioxopentanoate <=> 2-Oxoglutarate. 2,5-Dioxopentanoate + NADP+ + H2O <=> 2-Oxoglutarate + NADPH + H+ (R00264, EC 1.2.1.3). Catalysed by aldehyde dehydrogenase (NAD+): M744_00515.
* (S)-1-Pyrroline-5-carboxylate <=> L-Proline. L-Proline + NAD+ <=> (S)-1-Pyrroline-5-carboxylate + NADH + H+ (R01248, EC 1.5.1.2). Catalysed by pyrroline-5-carboxylate reductase: M744_06100.
* delta-Carotene <=> alpha-Carotene (R06962, EC 5.5.1.19). Catalysed by lycopene beta-cyclase: M744_06080.
* 1,6-Anhydro-N-acetyl-beta-muramate <=> N-Acetylmuramic acid 6-phosphate. ATP + 1,6-Anhydro-N-acetyl-beta-muramate + H2O <=> ADP + N-Acetylmuramic acid 6-phosphate (R12755, EC 2.7.1.170). Catalysed by anhydro-N-acetylmuramic acid kinase: M744_11195.
* 3-Phospho-D-glycerate <=> 3-Phosphonooxypyruvate. 3-Phospho-D-glycerate + NAD+ <=> 3-Phosphonooxypyruvate + NADH + H+ (R01513, EC 1.1.1.95). Catalysed by D-3-phosphoglycerate dehydrogenase / 2-oxoglutarate reductase: M744_08505.
* L-Arogenate <=> L-Tyrosine. L-Arogenate + NADP+ <=> L-Tyrosine + CO2 + NADPH + H+ (R00733, EC 1.3.1.78). Catalysed by arogenate dehydrogenase (NADP+): M744_13510.
* alpha-D-Glucose 6-phosphate <=> D-Glucose 1-phosphate. D-Glucose 1-phosphate <=> alpha-D-Glucose 6-phosphate (R00959, EC 5.4.2.2). Catalysed by phosphoglucomutase: M744_02280.
* Phosphatidate <=> CDP-diacylglycerol. CTP + Phosphatidate <=> Diphosphate + CDP-diacylglycerol (R01799, EC 2.7.7.41). Catalysed by phosphatidate cytidylyltransferase: M744_01010.
* L-Arogenate <=> L-Phenylalanine. L-Arogenate <=> L-Phenylalanine + H2O + CO2 (R00691, EC 4.2.1.51). Catalysed by prephenate dehydratase: M744_12330.
* UDP-glucuronate <=> UDP-D-xylose. UDP-glucuronate <=> UDP-D-xylose + CO2 (R01384, EC 4.1.1.35). Catalysed by UDP-glucuronate decarboxylase: M744_10910.
* UDP-glucose <=> UDP-6-sulfoquinovose. UDP-glucose + Sulfite <=> UDP-6-sulfoquinovose + H2O (R05775, EC 3.13.1.1). Catalysed by UDP-sulfoquinovose synthase: M744_00045.
* gamma-L-Glutamyl-L-cysteine <=> Glutathione. ATP + gamma-L-Glutamyl-L-cysteine + Glycine <=> ADP + Orthophosphate + Glutathione (R00497, EC 6.3.2.3). Catalysed by glutathione synthase: M744_04660.
* 2-Methyl-6-solanyl-1,4-benzoquinol <=> Plastoquinol-9. S-Adenosyl-L-methionine + 2-Methyl-6-solanyl-1,4-benzoquinol <=> S-Adenosyl-L-homocysteine + Plastoquinol-9 (R10709, EC 2.1.1.295). Catalysed by MPBQ/MSBQ methyltransferase: M744_13870.
* GDP-4-dehydro-6-deoxy-D-mannose <=> GDP-L-fucose. GDP-L-fucose + NADP+ <=> GDP-4-dehydro-6-deoxy-D-mannose + NADPH + H+ (R05692, EC 1.1.1.271). Catalysed by GDP-L-fucose synthase: M744_07990.
* UDP-N-acetyl-alpha-D-glucosamine <=> UDP-N-acetyl-D-mannosamine (R00420, EC 5.1.3.14). Catalysed by UDP-N-acetylglucosamine 2-epimerase (non-hydrolysing): M744_00180.
* Hexadecanoic acid <=> Palmitoyl-CoA. ATP + Hexadecanoic acid + CoA <=> AMP + Palmitoyl-CoA + Diphosphate (R01280, EC 6.2.1.3). Catalysed by long-chain-fatty-acid---CoA ligase: M744_12130.
* Ubiquinone + NADH + H+ => Ubiquinol + NAD+. Ubiquinone + NADH + H+ + 4 H+ <=> Ubiquinol + NAD+ + 4 H+ (R11945, EC 7.1.1.2). Catalysed by NAD(P)H-quinone oxidoreductase subunit 1: M744_09900; NAD(P)H-quinone oxidoreductase subunit 2: M744_09515; NAD(P)H-quinone oxidoreductase subunit 3: M744_10750; NAD(P)H-quinone oxidoreductase subunit 4: M744_05920, M744_06540, M744_09385, M744_13795; NAD(P)H-quinone oxidoreductase subunit 4L: M744_09885; NAD(P)H-quinone oxidoreductase subunit 5: M744_01470, M744_05925, M744_06535; NAD(P)H-quinone oxidoreductase subunit 6: M744_09890; NAD(P)H-quinone oxidoreductase subunit H: M744_07765; NAD(P)H-quinone oxidoreductase subunit I: M744_09895; NAD(P)H-quinone oxidoreductase subunit J: M744_10740; NAD(P)H-quinone oxidoreductase subunit K: M744_10745; NAD(P)H-quinone oxidoreductase subunit L: M744_00910; NAD(P)H-quinone oxidoreductase subunit M: M744_06510; NAD(P)H-quinone oxidoreductase subunit N: M744_05170; bidirectional [NiFe] hydrogenase diaphorase subunit: M744_01630; bidirectional [NiFe] hydrogenase diaphorase subunit: M744_01625; bidirectional [NiFe] hydrogenase diaphorase subunit: M744_03420.
* D-Ribose 5-phosphate <=> 5-Phospho-alpha-D-ribose 1-diphosphate. ATP + D-Ribose 5-phosphate <=> AMP + 5-Phospho-alpha-D-ribose 1-diphosphate (R01049, EC 2.7.6.1). Catalysed by ribose-phosphate pyrophosphokinase: M744_05815.
* Plastoquinol + Oxidized plastocyanin => Plastoquinone + Reduced plastocyanin. Plastoquinol + 2 Oxidized plastocyanin + 2 H+ <=> Plastoquinone + 2 Reduced plastocyanin + 4 H+ (R03817, EC 7.1.1.6). Catalysed by cytochrome b6-f complex iron-sulfur subunit: M744_10480.
* Plastoquinone + H2O => Plastoquinol + Oxygen. 2 H2O + 2 Plastoquinone + 4 hn <=> Oxygen + 2 Plastoquinol (R09503, EC 1.10.3.9). Catalysed by photosystem II P680 reaction center D1 protein: M744_00850, M744_09650, M744_12270; photosystem II P680 reaction center D2 protein: M744_08300, M744_13535.
* Reduced plastocyanin + Oxidized ferredoxin => Oxidized plastocyanin + Reduced ferredoxin. Reduced plastocyanin + Oxidized ferredoxin + hn <=> Oxidized plastocyanin + Reduced ferredoxin (R09542, EC 1.97.1.12). Catalysed by photosystem I P700 chlorophyll a apoprotein A1: psaA (M744_06150); photosystem I P700 chlorophyll a apoprotein A2: psaB (M744_06155); photosystem I iron-sulfur center: M744_00275.
* 2-Oxoadipate <=> Glutaryl-CoA. 2-Oxoadipate + CoA + NAD+ <=> Glutaryl-CoA + CO2 + NADH + H+ (R01933, EC 1.2.1.-). Catalysed by dihydrolipoyl dehydrogenase: M744_10660.

This pathway is Metabolic pathways - Synechococcus elongatus UTEX 2973.
KEGG pathway syu01100
